Chitin and N-acetylglucosamine utilization in Burkholderia pseudomallei K96243
Subsystem of Burkholderia_pseudomallei_K96243_SEED_model (yw595/SEED), a genome-scale metabolic model of Burkholderia pseudomallei K96243. It holds 4 reactions and 5 genes.

1. Hexosaminidase (rxn00016), EC 3.2.1.52
   H2O + Chitobiose <=> 2 N-Acetyl-D-glucosamine  (cytosol)
   Genes: (peg.2576) or (peg.3781)

2. ATP:N-acetyl-D-glucosamine 6-phosphotransferase (rxn00892), EC 2.7.1.59
   ATP + N-Acetyl-D-glucosamine <=> ADP + N-Acetyl-D-glucosamine 6-phosphate  (cytosol)
   Genes: peg.5083

3. N-Acetyl-D-glucosamine-6-phosphate amidohydrolase (rxn01484), EC 3.5.1.25
   H2O + N-Acetyl-D-glucosamine 6-phosphate <=> Acetate + D-Glucosamine phosphate  (cytosol)
   Genes: peg.2572

4. D-Glucosamine-6-phosphate ketol-isomerase(deaminating) (rxn00552), EC 3.5.99.6
   H2O + D-Glucosamine phosphate => NH3 + D-fructose-6-phosphate  (cytosol)
   Genes: peg.2573

Genes: peg.2576, peg.3781, peg.2572, peg.5083, peg.2573